Organism: Saccharomyces cerevisiae
Category: Metabolic

Description
The biosynthesis of cardiolipin (CL) begins in the endoplasmic reticulum. Glycerone phosphate interacts with an NADPH resulting in the release of NADP and glycerol 3-phosphate. Glycerol 3-phosphate reacts with glycerol-3-phosphate O-acyltransferase resulting in the release of 1-acyl-sn-glycerol 3-phosphate (lysophosphatidic acid or LysoPA). The resulting compound reacts with an acyl-CoA via lysophosphatidate acyltransferase, resulting in the release of a phosphatidic acid (PA or 1,2-diacyl-sn-glycerol 3-phosphate). Phosphatidic acid is transported to the mitochondrial outer membrane. Once in, it gets transported into the mitochondrial inner membrane. The phosphatidic acid reacts with cytidine triphosphate through a phosphatidate cytidyltransferase resulting in the release of a CDP-diacylglycerol (CDP-DG). The resulting compound reacts with a glycerol 3-phosphate through a CDP-diacylglycerol-glycerol-3-phosphate 3-phosphatidyltransferase resulting in the release of cytidine monophosphate and phosphatidylglycerophosphate (PGP). PGP reacts with phosphatidylglycerophosphatase GEP4 resulting in the release of phosphatidylglycerol (PG). PG reacts with a CDP-DG through a cardiolipin synthase resulting in the release of CL and cytidine monophosphate. Cardiolipin remodelling begins with the removal of an acyl chain to form 1-monolysocardiolipin (1-MLCL) via the lipase Cld1p. This is followed by the enzyme Taz1p transferring an acyl chain from a phospholipid (e.g. phosphatidylcholine) to reform cardiolipin.

Reactions
1. Hydrogen Ion + Glycerone phosphate + NADPH => NADP + Glycerol 3-phosphate
2. (2E)-Hexadecenoyl-CoA + Glycerol 3-phosphate => Coenzyme A + 1-palmitoylglycerol 3-phosphate; enzyme: Glycerol-3-phosphate O-acyltransferase (GPT2, SCT1)
3. Palmityl-CoA + 1-palmitoylglycerol 3-phosphate => Coenzyme A + PA(16:0/16:1(9Z)); enzyme: oleoyl-CoA: lysophosphatidate acyltransferase (LOA1, ALE1, TGL4, SLC1, TGL5)
4. Transport: PA(16:0/16:1(9Z)) [Mitochondrial Outer Membrane] => PA(16:0/16:1(9Z)) [Inner Membrane]; transporter: Ups1/Mdm35p heterodimer (UPS1, MDM35)
5. Transport: PA(16:0/16:1(9Z)) [Endoplasmic Reticulum] => PA(16:0/16:1(9Z)) [Mitochondrial Outer Membrane]; transporter: ERMES COMPLEX (MMM1, MDM12, MDM10, MDM34)
6. PA(16:0/16:1(9Z)) + Cytidine triphosphate + Hydrogen Ion => CDP-DG(16:0/16:1(9Z)) + Pyrophosphate; enzyme: Phosphatidate cytidylyltransferase (CDS1, TAM41); EC 2.7.7.41
7. CDP-DG(16:0/16:1(9Z)) + Glycerol 3-phosphate => PGP(16:0/16:1(9Z)) + Cytidine monophosphate + Hydrogen Ion; enzyme: CDP-diacylglycerol--glycerol-3-phosphate 3-phosphatidyltransferase (PGS1); EC 2.7.8.5
8. PGP(16:0/16:1(9Z)) + Water => PG(16:0/16:1(9Z)) + Phosphate; enzyme: Phosphatidylglycerophosphatase GEP4, mitochondrial (GEP4); EC 3.1.3.27
9. PG(16:0/16:1(9Z)) + CDP-DG(16:1(11Z)/24:1(11Z)) => Cytidine monophosphate + Hydrogen Ion + CL(16:0/16:1(9Z)/16:1(11Z)/24:1(11Z)); enzyme: Cardiolipin synthase (CMP-forming) (CRD1); EC 2.7.8.41
10. CL(16:0/16:1(9Z)/16:1(11Z)/24:1(11Z)) => CL(16:0/16:1(9Z)/16:1(11Z)/24:1(11Z)) (the change is not specified)
11. CL(16:0/16:1(9Z)/16:1(11Z)/24:1(11Z)) => 1-MLCL(0:0/16:0/16:0/16:0); enzyme: lipase Cldp1 (CENPK1137D_3078)
12. 1-MLCL(0:0/16:0/16:0/16:0) => 2-MLCL(16:0/16:0/16:0/0:0)
13. 2-MLCL(16:0/16:0/16:0/0:0) => 2-MLCL(16:0/16:0/16:0/0:0) (the change is not specified)
14. 2-MLCL(16:0/16:0/16:0/0:0) => CL(16:0/16:1(9Z)/16:1(11Z)/24:1(11Z)); enzyme: transacylase Taz1p (CENPK1137D_1833)

Proteins
Glycerol-3-phosphate O-acyltransferase 2 (GPT2, P36148); Glycerol-3-phosphate O-acyltransferase 1 (SCT1, P32784); acyl-CoA:lyso-phospholipid acyltransferase (ALE1, Q08548); Probable 1-acyl-sn-glycerol-3-phosphate acyltransferase (SLC1, P33333); Lipase 4 (TGL4, P36165); Lysophosphatidic acid:oleoyl-CoA acyltransferase 1 (LOA1, Q06508); Lipase 5 (TGL5, Q12043); CDP-diacylglycerol--glycerol-3-phosphate 3-phosphatidyltransferase (PGS1, P25578); Phosphatidate cytidylyltransferase, mitochondrial (TAM41, P53230); Phosphatidylglycerophosphatase GEP4, mitochondrial (GEP4, P38812); Protein UPS1, mitochondrial (UPS1, Q05776); Mitochondrial distribution and morphology protein 34 (MDM34, P53083); Phosphatidate cytidylyltransferase (CDS1, P38221); Mitochondrial distribution and morphology protein 35 (MDM35, O60200); Maintenance of mitochondrial morphology protein 1 (MMM1, P41800); Mitochondrial distribution and morphology protein 10 (MDM10, P18409); Mitochondrial distribution and morphology protein 12 (MDM12, Q92328); Cardiolipin synthase (CMP-forming) (CRD1, Q07560); lipase Cldp1 (CENPK1137D_3078, N1P9W4); transacylase Taz1p (CENPK1137D_1833, N1NWI7)

Metabolites
(2E)-Hexadecenoyl-CoA; 1-MLCL(0:0/16:0/16:0/16:0); 1-palmitoylglycerol 3-phosphate; 2-MLCL(16:0/16:0/16:0/0:0); CDP-DG(16:0/16:1(9Z)); CDP-DG(16:1(11Z)/24:1(11Z)); CL(16:0/16:1(9Z)/16:1(11Z)/24:1(11Z)); Coenzyme A; Cytidine monophosphate; Cytidine triphosphate; Glycerol 3-phosphate; Glycerone phosphate; Hydrogen Ion; NADP; NADPH; PA(16:0/16:1(9Z)); PG(16:0/16:1(9Z)); PGP(16:0/16:1(9Z)); Palmityl-CoA; Phosphate; Pyrophosphate; Water

References
PMID 24184646

Pathway: Cardiolipin Biosynthesis CL(16:0/16:1(9Z)/16:1(11Z)/24:1(11Z)) (SMP0011678, PW012536)